Glycerophospholipid metabolism in Saccharomyces cerevisiae S288C
Subsystem of The Consensus Genome-Scale Metabolic Model of Yeast (hongzhonglu/digital_cell_course), a genome-scale metabolic model of Saccharomyces cerevisiae S288C. It holds 84 reactions and 20 genes.

- choline phosphate + CTP + H+ -> CDP-choline + diphosphate in the cytoplasm. choline phosphate cytididyltransferase (EC 2.7.7.15), encoded by PCT1.
- ATP + ethanolamine -> ADP + H+ + O-phosphoethanolamine in the cytoplasm. ethanolamine kinase (EC 2.7.1.32, 2.7.1.82), encoded by EKI1 or CKI1. PMID 9506987.
- CTP + H+ + O-phosphoethanolamine -> CDP-ethanolamine + diphosphate in the cytoplasm. phosphoethanolamine cytidyltransferase (EC 2.7.7.14), encoded by ECT1.
- dihydroxyacetone phosphate + H+ + NADH -> glycerol 3-phosphate + NAD in the cytoplasm. glycerol-3-phosphate dehydrogenase (NAD) (EC 1.1.1.8), encoded by GPD1 or GPD2. PMID 8196651.
- dihydroxyacetone phosphate + H+ + NADH -> glycerol 3-phosphate + NAD in the mitochondrion. glycerol-3-phosphate dehydrogenase (NAD) (EC 1.1.1.8), encoded by GPD2.
- H+ + NADPH + acylglycerone phosphate (16:0) -> NADP(+) + 1-acyl-sn-glycerol 3-phosphate (16:0) in the endoplasmic reticulum membrane. acyl dhap reductase (16:0), ER membrane (EC 1.1.1.101), encoded by AYR1. PMID 22345606.
- H+ + NADPH + acylglycerone phosphate (16:1) -> NADP(+) + 1-acyl-sn-glycerol 3-phosphate (16:1) in the endoplasmic reticulum membrane. acyl dhap reductase (16:1), ER membrane (EC 1.1.1.101), encoded by AYR1. PMID 22345606.
- H+ + NADPH + acylglycerone phosphate (18:0) -> NADP(+) + 1-acyl-sn-glycerol 3-phosphate (18:0) in the endoplasmic reticulum membrane. acyl dhap reductase (18:0), ER membrane (EC 1.1.1.101), encoded by AYR1. PMID 22345606.
- H+ + NADPH + acylglycerone phosphate (18:1) -> NADP(+) + 1-acyl-sn-glycerol 3-phosphate (18:1) in the endoplasmic reticulum membrane. acyl dhap reductase (18:1), ER membrane (EC 1.1.1.101), encoded by AYR1. PMID 22345606.
- H+ + acylglycerone phosphate (16:0) + NADPH -> 1-acyl-sn-glycerol 3-phosphate (16:0) + NADP(+) in the lipid particle. acyl dhap reductase (16:0), lipid particle (EC 1.1.1.101), encoded by AYR1. PMID 22345606.
- H+ + acylglycerone phosphate (16:1) + NADPH -> 1-acyl-sn-glycerol 3-phosphate (16:1) + NADP(+) in the lipid particle. acyl dhap reductase (16:1), lipid particle (EC 1.1.1.101), encoded by AYR1. PMID 22345606.
- H+ + acylglycerone phosphate (18:0) + NADPH -> 1-acyl-sn-glycerol 3-phosphate (18:0) + NADP(+) in the lipid particle. acyl dhap reductase (18:0), lipid particle (EC 1.1.1.101), encoded by AYR1. PMID 22345606.
- H+ + acylglycerone phosphate (18:1) + NADPH -> 1-acyl-sn-glycerol 3-phosphate (18:1) + NADP(+) in the lipid particle. acyl dhap reductase (18:1), lipid particle (EC 1.1.1.101), encoded by AYR1. PMID 22345606.
- H+ + phosphatidate (1-16:0, 2-16:1) + CTP <-> diphosphate + CDP-diacylglycerol (1-16:0, 2-16:1) in the endoplasmic reticulum membrane. CDP-diacylglycerol synthase (1-16:0, 2-16:1), ER membrane (EC 2.7.7.41), encoded by CDS1. PMID 22345606.
- CDP-diacylglycerol (1-16:0, 2-16:1) + L-serine -> 2 H+ + CMP + phosphatidyl-L-serine (1-16:0, 2-16:1) in the endoplasmic reticulum membrane. PS synthase (1-16:0, 2-16:1), ER membrane (EC 2.7.8.8), encoded by CHO1. PMID 22345606. model.S(1281,1138) curated (PR #222)
- H+ + phosphatidate (1-16:1, 2-16:1) + CTP <-> diphosphate + CDP-diacylglycerol (1-16:1, 2-16:1) in the endoplasmic reticulum membrane. CDP-diacylglycerol synthase (1-16:1, 2-16:1), ER membrane (EC 2.7.7.41), encoded by CDS1. PMID 22345606.
- CDP-diacylglycerol (1-16:1, 2-16:1) + L-serine -> 2 H+ + CMP + phosphatidyl-L-serine (1-16:1, 2-16:1) in the endoplasmic reticulum membrane. PS synthase (1-16:1, 2-16:1), ER membrane (EC 2.7.8.8), encoded by CHO1. PMID 22345606. model.S(1281,1139) curated (PR #222)
- H+ + phosphatidate (1-16:0, 2-18:1) + CTP <-> diphosphate + CDP-diacylglycerol (1-16:0, 2-18:1) in the endoplasmic reticulum membrane. CDP-diacylglycerol synthase (1-16:0, 2-18:1), ER membrane (EC 2.7.7.41), encoded by CDS1. PMID 22345606.
- CDP-diacylglycerol (1-16:0, 2-18:1) + L-serine -> 2 H+ + CMP + phosphatidyl-L-serine (1-16:0, 2-18:1) in the endoplasmic reticulum membrane. PS synthase (1-16:0, 2-18:1), ER membrane (EC 2.7.8.8), encoded by CHO1. PMID 22345606. model.S(1281,1142) curated (PR #222)
- H+ + phosphatidate (1-18:0, 2-18:1) + CTP <-> diphosphate + CDP-diacylglycerol (1-18:0, 2-18:1) in the endoplasmic reticulum membrane. CDP-diacylglycerol synthase (1-18:0, 2-18:1), ER membrane (EC 2.7.7.41), encoded by CDS1. PMID 22345606.
- CDP-diacylglycerol (1-18:0, 2-18:1) + L-serine -> 2 H+ + CMP + phosphatidyl-L-serine (1-18:0, 2-18:1) in the endoplasmic reticulum membrane. PS synthase (1-18:0, 2-18:1), ER membrane (EC 2.7.8.8), encoded by CHO1. PMID 22345606. model.S(1281,1144) curated (PR #222)
- stearoyl-CoA + sn-2-acyl-1-lysophosphatidylinositol (16:1) <-> coenzyme A + 1-phosphatidyl-1D-myo-inositol (1-18:0, 2-16:1) in the endoplasmic reticulum membrane. lysoPI acyltransferase (1-18:0, 2-16:1), ER membrane (EC 2.3.-.-), encoded by CST26. PMID 22345606.
- stearoyl-CoA + sn-2-acyl-1-lysophosphatidylinositol (18:1) <-> coenzyme A + 1-phosphatidyl-1D-myo-inositol (1-18:0, 2-18:1) in the endoplasmic reticulum membrane. lysoPI acyltransferase (1-18:0, 2-18:1), ER membrane (EC 2.3.-.-), encoded by CST26. PMID 22345606.
- phosphatidyl-L-serine (1-16:0, 2-16:1) -> carbon dioxide + phosphatidylethanolamine (1-16:0, 2-16:1) in the vacuolar membrane. PS decarboxylase (1-16:0, 2-16:1), vacuolar membrane (EC 4.1.1.65), encoded by PSD2. PMID 22345606. model.S(1658,1172) curated (PR #222)
- phosphatidyl-L-serine (1-16:1, 2-16:1) -> carbon dioxide + phosphatidylethanolamine (1-16:1, 2-16:1) in the vacuolar membrane. PS decarboxylase (1-16:1, 2-16:1), vacuolar membrane (EC 4.1.1.65), encoded by PSD2. PMID 22345606. model.S(1658,1173) curated (PR #222)
- phosphatidyl-L-serine (1-16:0, 2-18:1) -> carbon dioxide + phosphatidylethanolamine (1-16:0, 2-18:1) in the vacuolar membrane. PS decarboxylase (1-16:0, 2-18:1), vacuolar membrane (EC 4.1.1.65), encoded by PSD2. PMID 22345606. model.S(1658,1176) curated (PR #222)
- phosphatidyl-L-serine (1-18:0, 2-18:1) -> carbon dioxide + phosphatidylethanolamine (1-18:0, 2-18:1) in the vacuolar membrane. PS decarboxylase (1-18:0, 2-18:1), vacuolar membrane (EC 4.1.1.65), encoded by PSD2. PMID 22345606. model.S(1658,1178) curated (PR #222)
- phosphatidylethanolamine (1-16:0, 2-16:1) + S-adenosyl-L-methionine -> H+ + S-adenosyl-L-homocysteine + phosphatidyl-N-methylethanolamine (1-16:0, 2-16:1) in the endoplasmic reticulum membrane. PE methyltransferase (1-16:0, 2-16:1), ER membrane (EC 2.1.1.17, 2.1.1.71), encoded by CHO2 or OPI3. PMID 22345606.
- S-adenosyl-L-methionine + phosphatidyl-N-methylethanolamine (1-16:0, 2-16:1) -> H+ + S-adenosyl-L-homocysteine + phosphatidyl-N,N-dimethylethanolamine (1-16:0, 2-16:1) in the endoplasmic reticulum membrane. phosphatidyl-N-methylethanolamine methyltransferase (1-16:0, 2-16:1), ER membrane (EC 2.1.1.17, 2.1.1.71), encoded by OPI3. PMID 22345606.
- S-adenosyl-L-methionine + phosphatidyl-N,N-dimethylethanolamine (1-16:0, 2-16:1) -> H+ + S-adenosyl-L-homocysteine + phosphatidylcholine (1-16:0, 2-16:1) in the endoplasmic reticulum membrane. phosphatidyl-N,N-dimethylethanolamine methyltransferase (1-16:0, 2-16:1), ER membrane (EC 2.1.1.17, 2.1.1.71), encoded by OPI3. PMID 22345606.
- S-adenosyl-L-methionine + phosphatidylethanolamine (1-16:1, 2-16:1) -> H+ + S-adenosyl-L-homocysteine + phosphatidyl-N-methylethanolamine (1-16:1, 2-16:1) in the endoplasmic reticulum membrane. PE methyltransferase (1-16:1, 2-16:1), ER membrane (EC 2.1.1.17, 2.1.1.71), encoded by CHO2 or OPI3. PMID 22345606.
- S-adenosyl-L-methionine + phosphatidyl-N-methylethanolamine (1-16:1, 2-16:1) -> H+ + S-adenosyl-L-homocysteine + phosphatidyl-N,N-dimethylethanolamine (1-16:1, 2-16:1) in the endoplasmic reticulum membrane. phosphatidyl-N-methylethanolamine methyltransferase (1-16:1, 2-16:1), ER membrane (EC 2.1.1.17, 2.1.1.71), encoded by OPI3. PMID 22345606.
- S-adenosyl-L-methionine + phosphatidyl-N,N-dimethylethanolamine (1-16:1, 2-16:1) -> H+ + S-adenosyl-L-homocysteine + phosphatidylcholine (1-16:1, 2-16:1) in the endoplasmic reticulum membrane. phosphatidyl-N,N-dimethylethanolamine methyltransferase (1-16:1, 2-16:1), ER membrane (EC 2.1.1.17, 2.1.1.71), encoded by OPI3. PMID 22345606.
- S-adenosyl-L-methionine + phosphatidylethanolamine (1-18:0, 2-16:1) -> H+ + S-adenosyl-L-homocysteine + phosphatidyl-N-methylethanolamine (1-18:0, 2-16:1) in the endoplasmic reticulum membrane. PE methyltransferase (1-18:0, 2-16:1), ER membrane (EC 2.1.1.17, 2.1.1.71), encoded by CHO2 or OPI3. PMID 22345606.
- S-adenosyl-L-methionine + phosphatidyl-N-methylethanolamine (1-18:0, 2-16:1) -> H+ + S-adenosyl-L-homocysteine + phosphatidyl-N,N-dimethylethanolamine (1-18:0, 2-16:1) in the endoplasmic reticulum membrane. phosphatidyl-N-methylethanolamine methyltransferase (1-18:0, 2-16:1), ER membrane (EC 2.1.1.17, 2.1.1.71), encoded by OPI3. PMID 22345606.
- S-adenosyl-L-methionine + phosphatidyl-N,N-dimethylethanolamine (1-18:0, 2-16:1) -> H+ + S-adenosyl-L-homocysteine + phosphatidylcholine (1-18:0, 2-16:1) in the endoplasmic reticulum membrane. phosphatidyl-N,N-dimethylethanolamine methyltransferase (1-18:0, 2-16:1), ER membrane (EC 2.1.1.17, 2.1.1.71), encoded by OPI3. PMID 22345606.
- S-adenosyl-L-methionine + phosphatidylethanolamine (1-18:1, 2-16:1) -> H+ + S-adenosyl-L-homocysteine + phosphatidyl-N-methylethanolamine (1-18:1, 2-16:1) in the endoplasmic reticulum membrane. PE methyltransferase (1-18:1, 2-16:1), ER membrane (EC 2.1.1.17, 2.1.1.71), encoded by CHO2 or OPI3. PMID 22345606.
- S-adenosyl-L-methionine + phosphatidyl-N-methylethanolamine (1-18:1, 2-16:1) -> H+ + S-adenosyl-L-homocysteine + phosphatidyl-N,N-dimethylethanolamine (1-18:1, 2-16:1) in the endoplasmic reticulum membrane. phosphatidyl-N-methylethanolamine methyltransferase (1-18:1, 2-16:1), ER membrane (EC 2.1.1.17, 2.1.1.71), encoded by OPI3. PMID 22345606.
- S-adenosyl-L-methionine + phosphatidyl-N,N-dimethylethanolamine (1-18:1, 2-16:1) -> H+ + S-adenosyl-L-homocysteine + phosphatidylcholine (1-18:1, 2-16:1) in the endoplasmic reticulum membrane. phosphatidyl-N,N-dimethylethanolamine methyltransferase (1-18:1, 2-16:1), ER membrane (EC 2.1.1.17, 2.1.1.71), encoded by OPI3. PMID 22345606.
- S-adenosyl-L-methionine + phosphatidylethanolamine (1-16:0, 2-18:1) -> H+ + S-adenosyl-L-homocysteine + phosphatidyl-N-methylethanolamine (1-16:0, 2-18:1) in the endoplasmic reticulum membrane. PE methyltransferase (1-16:0, 2-18:1), ER membrane (EC 2.1.1.17, 2.1.1.71), encoded by CHO2 or OPI3. PMID 22345606.
- S-adenosyl-L-methionine + phosphatidyl-N-methylethanolamine (1-16:0, 2-18:1) -> H+ + S-adenosyl-L-homocysteine + phosphatidyl-N,N-dimethylethanolamine (1-16:0, 2-18:1) in the endoplasmic reticulum membrane. phosphatidyl-N-methylethanolamine methyltransferase (1-16:0, 2-18:1), ER membrane (EC 2.1.1.17, 2.1.1.71), encoded by OPI3. PMID 22345606.
- S-adenosyl-L-methionine + phosphatidyl-N,N-dimethylethanolamine (1-16:0, 2-18:1) -> H+ + S-adenosyl-L-homocysteine + phosphatidylcholine (1-16:0, 2-18:1) in the endoplasmic reticulum membrane. phosphatidyl-N,N-dimethylethanolamine methyltransferase (1-16:0, 2-18:1), ER membrane (EC 2.1.1.17, 2.1.1.71), encoded by OPI3. PMID 22345606.
- S-adenosyl-L-methionine + phosphatidylethanolamine (1-16:1, 2-18:1) -> H+ + S-adenosyl-L-homocysteine + phosphatidyl-N-methylethanolamine (1-16:1, 2-18:1) in the endoplasmic reticulum membrane. PE methyltransferase (1-16:1, 2-18:1), ER membrane (EC 2.1.1.17, 2.1.1.71), encoded by CHO2 or OPI3. PMID 22345606.
- S-adenosyl-L-methionine + phosphatidyl-N-methylethanolamine (1-16:1, 2-18:1) -> H+ + S-adenosyl-L-homocysteine + phosphatidyl-N,N-dimethylethanolamine (1-16:1, 2-18:1) in the endoplasmic reticulum membrane. phosphatidyl-N-methylethanolamine methyltransferase (1-16:1, 2-18:1), ER membrane (EC 2.1.1.17, 2.1.1.71), encoded by OPI3. PMID 22345606.
- S-adenosyl-L-methionine + phosphatidyl-N,N-dimethylethanolamine (1-16:1, 2-18:1) -> H+ + S-adenosyl-L-homocysteine + phosphatidylcholine (1-16:1, 2-18:1) in the endoplasmic reticulum membrane. phosphatidyl-N,N-dimethylethanolamine methyltransferase (1-16:1, 2-18:1), ER membrane (EC 2.1.1.17, 2.1.1.71), encoded by OPI3. PMID 22345606.
- S-adenosyl-L-methionine + phosphatidylethanolamine (1-18:0, 2-18:1) -> H+ + S-adenosyl-L-homocysteine + phosphatidyl-N-methylethanolamine (1-18:0, 2-18:1) in the endoplasmic reticulum membrane. PE methyltransferase (1-18:0, 2-18:1), ER membrane (EC 2.1.1.17, 2.1.1.71), encoded by CHO2 or OPI3. PMID 22345606.
- S-adenosyl-L-methionine + phosphatidyl-N-methylethanolamine (1-18:0, 2-18:1) -> H+ + S-adenosyl-L-homocysteine + phosphatidyl-N,N-dimethylethanolamine (1-18:0, 2-18:1) in the endoplasmic reticulum membrane. phosphatidyl-N-methylethanolamine methyltransferase (1-18:0, 2-18:1), ER membrane (EC 2.1.1.17, 2.1.1.71), encoded by OPI3. PMID 22345606.
- S-adenosyl-L-methionine + phosphatidyl-N,N-dimethylethanolamine (1-18:0, 2-18:1) -> H+ + S-adenosyl-L-homocysteine + phosphatidylcholine (1-18:0, 2-18:1) in the endoplasmic reticulum membrane. phosphatidyl-N,N-dimethylethanolamine methyltransferase (1-18:0, 2-18:1), ER membrane (EC 2.1.1.17, 2.1.1.71), encoded by OPI3. PMID 22345606.
- S-adenosyl-L-methionine + phosphatidylethanolamine (1-18:1, 2-18:1) -> H+ + S-adenosyl-L-homocysteine + phosphatidyl-N-methylethanolamine (1-18:1, 2-18:1) in the endoplasmic reticulum membrane. PE methyltransferase (1-18:1, 2-18:1), ER membrane (EC 2.1.1.17, 2.1.1.71), encoded by CHO2 or OPI3. PMID 22345606.
- S-adenosyl-L-methionine + phosphatidyl-N-methylethanolamine (1-18:1, 2-18:1) -> H+ + S-adenosyl-L-homocysteine + phosphatidyl-N,N-dimethylethanolamine (1-18:1, 2-18:1) in the endoplasmic reticulum membrane. phosphatidyl-N-methylethanolamine methyltransferase (1-18:1, 2-18:1), ER membrane (EC 2.1.1.17, 2.1.1.71), encoded by OPI3. PMID 22345606.
- S-adenosyl-L-methionine + phosphatidyl-N,N-dimethylethanolamine (1-18:1, 2-18:1) -> H+ + S-adenosyl-L-homocysteine + phosphatidylcholine (1-18:1, 2-18:1) in the endoplasmic reticulum membrane. phosphatidyl-N,N-dimethylethanolamine methyltransferase (1-18:1, 2-18:1), ER membrane (EC 2.1.1.17, 2.1.1.71), encoded by OPI3. PMID 22345606.
- diglyceride (1-16:0, 2-16:1) + CDP-choline -> H+ + CMP + phosphatidylcholine (1-16:0, 2-16:1) in the endoplasmic reticulum membrane. cholinephosphotransferase (1-16:0, 2-16:1), ER membrane (EC 2.7.8.1, 2.7.8.2), encoded by EPT1 or CPT1. PMID 22345606.
- diglyceride (1-16:1, 2-16:1) + CDP-choline -> H+ + CMP + phosphatidylcholine (1-16:1, 2-16:1) in the endoplasmic reticulum membrane. cholinephosphotransferase (1-16:1, 2-16:1), ER membrane (EC 2.7.8.1, 2.7.8.2), encoded by EPT1 or CPT1. PMID 22345606.
- diglyceride (1-18:0, 2-16:1) + CDP-choline -> H+ + CMP + phosphatidylcholine (1-18:0, 2-16:1) in the endoplasmic reticulum membrane. cholinephosphotransferase (1-18:0, 2-16:1), ER membrane (EC 2.7.8.1, 2.7.8.2), encoded by EPT1 or CPT1. PMID 22345606.
- diglyceride (1-18:1, 2-16:1) + CDP-choline -> H+ + CMP + phosphatidylcholine (1-18:1, 2-16:1) in the endoplasmic reticulum membrane. cholinephosphotransferase (1-18:1, 2-16:1), ER membrane (EC 2.7.8.1, 2.7.8.2), encoded by EPT1 or CPT1. PMID 22345606.
- diglyceride (1-16:0, 2-18:1) + CDP-choline -> H+ + CMP + phosphatidylcholine (1-16:0, 2-18:1) in the endoplasmic reticulum membrane. cholinephosphotransferase (1-16:0, 2-18:1), ER membrane (EC 2.7.8.1, 2.7.8.2), encoded by EPT1 or CPT1. PMID 22345606.
- diglyceride (1-16:1, 2-18:1) + CDP-choline -> H+ + CMP + phosphatidylcholine (1-16:1, 2-18:1) in the endoplasmic reticulum membrane. cholinephosphotransferase (1-16:1, 2-18:1), ER membrane (EC 2.7.8.1, 2.7.8.2), encoded by EPT1 or CPT1. PMID 22345606.
- diglyceride (1-18:0, 2-18:1) + CDP-choline -> H+ + CMP + phosphatidylcholine (1-18:0, 2-18:1) in the endoplasmic reticulum membrane. cholinephosphotransferase (1-18:0, 2-18:1), ER membrane (EC 2.7.8.1, 2.7.8.2), encoded by EPT1 or CPT1. PMID 22345606.
- diglyceride (1-18:1, 2-18:1) + CDP-choline -> H+ + CMP + phosphatidylcholine (1-18:1, 2-18:1) in the endoplasmic reticulum membrane. cholinephosphotransferase (1-18:1, 2-18:1), ER membrane (EC 2.7.8.1, 2.7.8.2), encoded by EPT1 or CPT1. PMID 22345606.
- 3-(3-sn-phosphatidyl)-sn-glycerol 1-phosphate (1-16:0, 2-16:1) + H2O -> 2 H+ + phosphatidylglycerol (1-16:0, 2-16:1) + phosphate in the mitochondrial membrane. PGP phosphatase (1-16:0, 2-16:1), mitochondrial membrane (EC 3.1.3.27), encoded by GEP4. PMID 22345606. model.S(1588,1234) curated (PR #222)
- 3-(3-sn-phosphatidyl)-sn-glycerol 1-phosphate (1-16:1, 2-16:1) + H2O -> 2 H+ + phosphate + phosphatidylglycerol (1-16:1, 2-16:1) in the mitochondrial membrane. PGP phosphatase (1-16:1, 2-16:1), mitochondrial membrane (EC 3.1.3.27), encoded by GEP4. PMID 22345606. model.S(1588,1235) curated (PR #222)
- 3-(3-sn-phosphatidyl)-sn-glycerol 1-phosphate (1-18:0, 2-16:1) + H2O -> 2 H+ + phosphate + phosphatidylglycerol (1-18:0, 2-16:1) in the mitochondrial membrane. PGP phosphatase (1-18:0, 2-16:1), mitochondrial membrane (EC 3.1.3.27), encoded by GEP4. PMID 22345606. model.S(1588,1236) curated (PR #222)
- 3-(3-sn-phosphatidyl)-sn-glycerol 1-phosphate (1-18:1, 2-16:1) + H2O -> 2 H+ + phosphate + phosphatidylglycerol (1-18:1, 2-16:1) in the mitochondrial membrane. PGP phosphatase (1-18:1, 2-16:1), mitochondrial membrane (EC 3.1.3.27), encoded by GEP4. PMID 22345606. model.S(1588,1237) curated (PR #222)
- 3-(3-sn-phosphatidyl)-sn-glycerol 1-phosphate (1-16:0, 2-18:1) + H2O -> 2 H+ + phosphate + phosphatidylglycerol (1-16:0, 2-18:1) in the mitochondrial membrane. PGP phosphatase (1-16:0, 2-18:1), mitochondrial membrane (EC 3.1.3.27), encoded by GEP4. PMID 22345606. model.S(1588,1238) curated (PR #222)
- 3-(3-sn-phosphatidyl)-sn-glycerol 1-phosphate (1-16:1, 2-18:1) + H2O -> 2 H+ + phosphate + phosphatidylglycerol (1-16:1, 2-18:1) in the mitochondrial membrane. PGP phosphatase (1-16:1, 2-18:1), mitochondrial membrane (EC 3.1.3.27), encoded by GEP4. PMID 22345606. model.S(1588,1239) curated (PR #222)
- 1-acylglycerophosphocholine (16:1) + palmitoleoyl-CoA(4-) -> phosphatidylcholine (1-16:1, 2-16:1) + coenzyme A in the mitochondrial membrane. lysoPC acyltransferase (1-16:1, 2-16:1), mitochondrial membrane, no gene assigned.
- 1-acylglycerophosphocholine (16:1) + oleoyl-CoA -> phosphatidylcholine (1-16:1, 2-18:1) + coenzyme A in the mitochondrial membrane. lysoPC acyltransferase (1-16:1, 2-18:1), mitochondrial membrane, no gene assigned.
- 1-acylglycerophosphocholine (18:0) + palmitoleoyl-CoA(4-) -> phosphatidylcholine (1-18:0, 2-16:1) + coenzyme A in the mitochondrial membrane. lysoPC acyltransferase (1-18:0, 2-16:1), mitochondrial membrane, no gene assigned.
- 1-acylglycerophosphocholine (18:0) + oleoyl-CoA -> phosphatidylcholine (1-18:0, 2-18:1) + coenzyme A in the mitochondrial membrane. lysoPC acyltransferase (1-18:0, 2-18:1), mitochondrial membrane, no gene assigned.
- 1-acylglycerophosphocholine (18:1) + palmitoleoyl-CoA(4-) -> phosphatidylcholine (1-18:1, 2-16:1) + coenzyme A in the mitochondrial membrane. lysoPC acyltransferase (1-18:1, 2-16:1), mitochondrial membrane, no gene assigned.
- 1-acylglycerophosphocholine (18:1) + oleoyl-CoA -> phosphatidylcholine (1-18:1, 2-18:1) + coenzyme A in the mitochondrial membrane. lysoPC acyltransferase (1-18:1, 2-18:1), mitochondrial membrane, no gene assigned.
- H+ + phosphatidylcholine (1-16:0, 2-16:1) + H2O -> choline + phosphatidate (1-16:0, 2-16:1) in the cell envelope. PC phospholipase D (1-16:0, 2-16:1), cell envelope (EC 3.1.4.4), encoded by SPO14. PMID 22345606. model.S(600,1778) curated (PR #222)
- H+ + H2O + phosphatidylcholine (1-16:1, 2-16:1) -> choline + phosphatidate (1-16:1, 2-16:1) in the cell envelope. PC phospholipase D (1-16:1, 2-16:1), cell envelope (EC 3.1.4.4), encoded by SPO14. PMID 22345606. model.S(600,1779) curated (PR #222)
- H+ + H2O + phosphatidylcholine (1-18:0, 2-16:1) -> choline + phosphatidate (1-18:0, 2-16:1) in the cell envelope. PC phospholipase D (1-18:0, 2-16:1), cell envelope (EC 3.1.4.4), encoded by SPO14. PMID 22345606. model.S(600,1780) curated (PR #222)
- H+ + H2O + phosphatidylcholine (1-18:1, 2-16:1) -> choline + phosphatidate (1-18:1, 2-16:1) in the cell envelope. PC phospholipase D (1-18:1, 2-16:1), cell envelope (EC 3.1.4.4), encoded by SPO14. PMID 22345606. model.S(600,1781) curated (PR #222)
- H+ + H2O + phosphatidylcholine (1-16:0, 2-18:1) -> choline + phosphatidate (1-16:0, 2-18:1) in the cell envelope. PC phospholipase D (1-16:0, 2-18:1), cell envelope (EC 3.1.4.4), encoded by SPO14. PMID 22345606. model.S(600,1782) curated (PR #222)
- H+ + H2O + phosphatidylcholine (1-16:1, 2-18:1) -> choline + phosphatidate (1-16:1, 2-18:1) in the cell envelope. PC phospholipase D (1-16:1, 2-18:1), cell envelope (EC 3.1.4.4), encoded by SPO14. PMID 22345606. model.S(600,1783) curated (PR #222)
- H+ + H2O + phosphatidylcholine (1-18:0, 2-18:1) -> choline + phosphatidate (1-18:0, 2-18:1) in the cell envelope. PC phospholipase D (1-18:0, 2-18:1), cell envelope (EC 3.1.4.4), encoded by SPO14. PMID 22345606. model.S(600,1784) curated (PR #222)
- H+ + H2O + phosphatidylcholine (1-18:1, 2-18:1) -> choline + phosphatidate (1-18:1, 2-18:1) in the cell envelope. PC phospholipase D (1-18:1, 2-18:1), cell envelope (EC 3.1.4.4), encoded by SPO14. PMID 22345606. model.S(600,1785) curated (PR #222)
- H2O + 1-oleoyl-sn-glycerol -> glycerol + H+ + oleate in the cytoplasm. Putative esterase YMR210W (EC 3.1.1.-), encoded by MGL2. added after new annotation (PR #142)
- H2O + cardiolipin (1-16:0, 2-16:1, 3-16:1, 4-16:1) -> H+ + palmitate + monolysocardiolipin (2-16:1, 3-16:1, 4-16:1) in the mitochondrial membrane. CL (1-16:0, 2-16:1, 3-16:1, 4-16:1) phospholipase (1-position), mitochondrial membrane (EC 3.5.1.-), encoded by CLD1. PMID 22345606.
- monolysocardiolipin (1-16:0, 2-16:1, 4-16:1) + phosphatidylcholine (1-16:0, 2-16:1) <-> cardiolipin (1-16:0, 2-16:1, 3-16:1, 4-16:1) + 1-acylglycerophosphocholine (16:0) in the mitochondrial membrane. MLCL (1-16:0, 2-16:1, 4-16:1):PC (1-16:0, 2-16:1) acyltransferase, mitochondrial membrane (EC 2.3.1.23), encoded by TAZ1. PMID 22345606.
- 1-acylglycerophosphocholine (16:0) + palmitoleoyl-CoA(4-) -> phosphatidylcholine (1-16:0, 2-16:1) + coenzyme A in the mitochondrial membrane. lysoPC acyltransferase (1-16:0, 2-16:1), mitochondrial membrane, no gene assigned.
- 1-acylglycerophosphocholine (16:0) + oleoyl-CoA -> phosphatidylcholine (1-16:0, 2-18:1) + coenzyme A in the mitochondrial membrane. lysoPC acyltransferase (1-16:0, 2-18:1), mitochondrial membrane, no gene assigned.

Genes: PCT1, EKI1, CKI1, GPD1, GPD2, ECT1, AYR1, CDS1, CHO1, CST26, PSD2, CHO2, OPI3, EPT1, CPT1, GEP4, CLD1, TAZ1, SPO14, MGL2